MetaCyc:L-arginine biosynthesis I (via L-ornithine) in Arabidopsis thaliana
Subsystem of Model Exported from COBRA Toolbox (emilpaulitz/PCM), a genome-scale metabolic model of Arabidopsis thaliana. It holds 4 reactions and 5 genes.

1. CBP synthase (CBPS_h), EC 6.3.5.5
   H2O, water + 2 Adenosine 5-triphosphate + Glutamine + Bicarbonate -> 2 Adenosine 5-diphosphate + Orthophosphate + Glutamate + 2 H+, proton + Carbamoyl phosphate  (chloroplast)
   Genes: CARB [At1g29900] and CARA [At3g27740]

2. 2-(Nomega-L-arginino)succinate arginine-lyase (fumarate-forming) (R01086), EC 4.3.2.1
   N-(L-Arginino)succinate <-> L-Arginine + 2 H+, proton + Fumarate  (chloroplast)
   Genes: AT5G10920 [At5g10920]

3. Carbamoyl-phosphate:L-ornithine carbamoyltransferase (R01398), EC 2.1.3.3
   L-Ornithine + Carbamoyl phosphate <-> Orthophosphate + L-Citrulline  (chloroplast)
   Genes: OTC [At1g75330]

4. L-Citrulline:L-aspartate ligase (AMP-forming) (R01954), EC 6.3.4.5
   Adenosine 5-triphosphate + Aspartate + L-Citrulline -> Diphosphate, Pyrophosphate + Adenosine 5-monophosphate + N-(L-Arginino)succinate  (chloroplast)
   Genes: AT4G24830 [At4g24830]